One subsystem of GCA_000026225.1 (dienerlab/2026_strain_course), a genome-scale metabolic model of an organism or community that the file does not name: 3 reactions and 1 gene.

1. ATP:D-fructose 6-phosphotransferase, EC 2.7.1.1, 2.7.1.2
   ATP + D-Fructose => H+ + ADP + D-fructose-6-phosphate  (cytosol)
   Genes: CU928158_2_718
   KEGG R00760; MetaNetX MNXR106668

2. ATP:D-fructose 6-phosphotransferase, EC 2.7.1.1, 2.7.1.2
   ATP + D-Fructose => H+ + ADP + 6-O-phosphonato-beta-D-fructofuranose  (cytosol)
   Genes: CU928158_2_718

3. ATP:D-fructose 6-phosphotransferase, EC 2.7.1.1, 2.7.1.2
   ATP + FRUCTOSE => H+ + ADP + 6-O-phosphonato-beta-D-fructofuranose  (cytosol)
   Genes: CU928158_2_718

Subsystem: sucrose degradation I (sucrose phosphotransferase)